Glutathione metabolism in Ehrlichia ruminantium (strain Gardel)
Subsystem of Path2Models BMID000000140375, a genome-scale metabolic model of Ehrlichia ruminantium (strain Gardel). It holds 6 reactions and 5 genes.
The model assigns no subsystems; reactions are grouped by the KEGG pathway of their KEGG reaction, so a group may be only a fragment of its pathway. Arrows are two-way because the pipeline did not curate directions.

1. Isocitrate:NADP+ oxidoreductase (decarboxylating), EC 1.1.1.42
   CO(2) + 2-oxoglutarate + NADPH <=> NADP(+) + isocitrate(3-)  (intracellular)
   Genes: ERGA_CDS_08940

2. RX:glutathione R-transferase, EC 2.5.1.18
   hexyl group + R-S-Glutathione <=> glutathione + RX  (intracellular)
   Genes: ERGA_CDS_02530

3. gamma-L-glutamyl-L-cysteine:glycine ligase (ADP-forming), EC 6.3.2.3
   H(+) + glutathione + ADP + phosphate <=> glycine + ATP + L-gamma-glutamyl-L-cysteinate(1-)  (intracellular)
   Genes: ERGA_CDS_06870

4. L-glutamate:L-cysteine gamma-ligase (ADP-forming), EC 6.3.2.2
   H(+) + L-gamma-glutamyl-L-cysteinate(1-) + ADP + phosphate <=> ATP + L-cysteine zwitterion + L-glutamate  (intracellular)
   Genes: ERGA_CDS_00670

5. L-cysteinylglycine dipeptidase, EC 3.4.11.1, 3.4.11.2, 3.4.11.23, 3.4.13.-, 3.4.13.18, 3.4.13.3
   H2O + L-cysteinylglycine <=> glycine + L-cysteine zwitterion  (intracellular)
   Genes: ERGA_CDS_06600

6. R04951, EC 3.4.11.1, 3.4.11.2, 3.4.11.23, 3.4.13.-
   H2O + R-S-Cysteinylglycine <=> S-alkyl-L-cysteine + glycine  (intracellular)
   Genes: ERGA_CDS_06600

Genes: ERGA_CDS_08940, ERGA_CDS_06870, ERGA_CDS_00670, ERGA_CDS_02530, ERGA_CDS_06600